# Carbon metabolism - Cyclonatronum proteinivorum
KEGG pathway cprv01200
Organism: Cyclonatronum proteinivorum (Prokaryotes > Bacteria > Balneolota > Cyclonatronum)
Derived from the reference map by orthology, which does not show that the pathway is active here.
Class: Pathway map

Carbon metabolism is the most basic aspect of life. This map presents an overall view of central carbon metabolism, where the number of carbons is shown for each compound denoted by a circle, excluding a cofactor (CoA, CoM, THF, or THMPT) that is replaced by an asterisk. The map contains carbon utilization pathways of glycolysis (map00010), pentose phosphate pathway (map00030), and citrate cycle (map00020), and six known carbon fixation pathways (map00710 and map00720) as well as some pathways of methane metabolism (map00680). The six carbon fixation pathways are: (1) reductive pentose phosphate cycle (Calvin cycle) in plants and cyanobacteria that perform oxygenic photosynthesis, (2) reductive citrate cycle in photosynthetic green sulfur bacteria and some chemolithoautotrophs, (3) 3-hydroxypropionate bi-cycle in photosynthetic green nonsulfur bacteria, two variants of 4-hydroxybutyrate pathways in Crenarchaeota called (4) hydroxypropionate-hydroxybutyrate cycle and (5) dicarboxylate-hydroxybutyrate cycle, and (6) reductive acetyl-CoA pathway in methanogenic bacteria.

Glycolysis (Embden-Meyerhof pathway), glucose => pyruvate (module M00001, complete in this genome):
1) alpha-D-Glucose => alpha-D-Glucose 6-phosphate. ATP + alpha-D-Glucose <=> ADP + alpha-D-Glucose 6-phosphate (R01786, EC 2.7.1.2). Catalysed by glucokinase: CYPRO_0765. Alternatively: Polyphosphate + alpha-D-Glucose <=> Polyphosphate + alpha-D-Glucose 6-phosphate (R02189, EC 2.7.1.63). Catalysed by polyphosphate glucokinase: CYPRO_0632.
2) alpha-D-Glucose 6-phosphate <=> D-Fructose 6-phosphate (R13199, EC 5.3.1.9). Catalysed by glucose-6-phosphate isomerase: CYPRO_2286; glucose/mannose-6-phosphate isomerase: CYPRO_2710.
3) D-Fructose 6-phosphate => D-Fructose 1,6-bisphosphate. ATP + D-Fructose 6-phosphate <=> ADP + D-Fructose 1,6-bisphosphate (R00756, EC 2.7.1.11). Catalysed by 6-phosphofructokinase 1: CYPRO_2285; ATP-dependent phosphofructokinase / diphosphate-dependent phosphofructokinase: CYPRO_1284.
4) D-Fructose 1,6-bisphosphate <=> Glycerone phosphate + D-Glyceraldehyde 3-phosphate (R01068, EC 4.1.2.13). Catalysed by fructose-bisphosphate aldolase, class I: CYPRO_1860.
5) Glycerone phosphate <=> D-Glyceraldehyde 3-phosphate. D-Glyceraldehyde 3-phosphate <=> Glycerone phosphate (R01015, EC 5.3.1.1). Catalysed by triosephosphate isomerase (TIM): CYPRO_2110.
6) D-Glyceraldehyde 3-phosphate <=> 3-Phospho-D-glyceroyl phosphate. D-Glyceraldehyde 3-phosphate + Orthophosphate + NAD+ <=> 3-Phospho-D-glyceroyl phosphate + NADH + H+ (R01061, EC 1.2.1.12). Catalysed by glyceraldehyde 3-phosphate dehydrogenase (phosphorylating): CYPRO_2079.
7) 3-Phospho-D-glyceroyl phosphate <=> 3-Phospho-D-glycerate. ATP + 3-Phospho-D-glycerate <=> ADP + 3-Phospho-D-glyceroyl phosphate (R01512, EC 2.7.2.3). Catalysed by phosphoglycerate kinase: CYPRO_1103.
8) 3-Phospho-D-glycerate <=> 2-Phospho-D-glycerate. 2-Phospho-D-glycerate <=> 3-Phospho-D-glycerate (R01518, EC 5.4.2.12). Catalysed by 2,3-bisphosphoglycerate-independent phosphoglycerate mutase: CYPRO_2689.
9) 2-Phospho-D-glycerate <=> Phosphoenolpyruvate. 2-Phospho-D-glycerate <=> Phosphoenolpyruvate + H2O (R00658, EC 4.2.1.11). Catalysed by enolase 1/2/3: CYPRO_3332.
10) Phosphoenolpyruvate => Pyruvate. ATP + Pyruvate <=> ADP + Phosphoenolpyruvate (R00200, EC 2.7.1.40). Catalysed by pyruvate kinase: CYPRO_1373, CYPRO_2699.

Citrate cycle (TCA cycle, Krebs cycle) (module M00009, complete in this genome):
1) Acetyl-CoA + Oxaloacetate <=> Citrate. Citrate + CoA <=> Acetyl-CoA + H2O + Oxaloacetate (R00351, EC 2.3.3.1, 2.3.3.5). Catalysed by citrate synthase: CYPRO_2896.
2) Citrate => Isocitrate. Citrate <=> cis-Aconitate + H2O (R01325, EC 4.2.1.3). Catalysed by aconitate hydratase: CYPRO_0494. Then: Isocitrate <=> cis-Aconitate + H2O (R01900, EC 4.2.1.3). Catalysed by aconitate hydratase: CYPRO_0494. Alternatively: Citrate <=> Isocitrate (R01324, EC 4.2.1.3). Catalysed by aconitate hydratase: CYPRO_0494.
3) Isocitrate => 2-Oxoglutarate. Isocitrate + NADP+ <=> Oxalosuccinate + NADPH + H+ (R01899, EC 1.1.1.42). Catalysed by isocitrate dehydrogenase: CYPRO_1735. Then: Oxalosuccinate <=> 2-Oxoglutarate + CO2 (R00268, EC 1.1.1.42). Catalysed by isocitrate dehydrogenase: CYPRO_1735. Alternatively: Isocitrate + NADP+ <=> 2-Oxoglutarate + CO2 + NADPH + H+ (R00267, EC 1.1.1.42). Catalysed by isocitrate dehydrogenase: CYPRO_1735. Alternatively: Isocitrate + NAD+ <=> 2-Oxoglutarate + CO2 + NADH + H+ (R00709, EC 1.1.1.41). Catalysed by isocitrate dehydrogenase (NAD+): CYPRO_1551.
4) 2-Oxoglutarate + Enzyme N6-(lipoyl)lysine => [Dihydrolipoyllysine-residue succinyltransferase] S-succinyldihydrolipoyllysine. 2-Oxoglutarate + Thiamin diphosphate <=> 3-Carboxy-1-hydroxypropyl-ThPP + CO2 (R00621, EC 1.2.4.2). Catalysed by multifunctional 2-oxoglutarate metabolism enzyme: CYPRO_2637. Then: 3-Carboxy-1-hydroxypropyl-ThPP + Enzyme N6-(lipoyl)lysine <=> [Dihydrolipoyllysine-residue succinyltransferase] S-succinyldihydrolipoyllysine + Thiamin diphosphate (R03316, EC 1.2.4.2). Catalysed by multifunctional 2-oxoglutarate metabolism enzyme: CYPRO_2637. Alternatively: 2-Oxoglutarate + Enzyme N6-(lipoyl)lysine <=> [Dihydrolipoyllysine-residue succinyltransferase] S-succinyldihydrolipoyllysine + CO2 (R01700, EC 1.2.4.2). Catalysed by multifunctional 2-oxoglutarate metabolism enzyme: CYPRO_2637.
5) [Dihydrolipoyllysine-residue succinyltransferase] S-succinyldihydrolipoyllysine => Succinyl-CoA + Enzyme N6-(dihydrolipoyl)lysine. Succinyl-CoA + Enzyme N6-(dihydrolipoyl)lysine <=> CoA + [Dihydrolipoyllysine-residue succinyltransferase] S-succinyldihydrolipoyllysine (R02570, EC 2.3.1.61). Catalysed by 2-oxoglutarate dehydrogenase E2 component (dihydrolipoamide succinyltransferase): CYPRO_0709; multifunctional 2-oxoglutarate metabolism enzyme: CYPRO_2637.
6) Enzyme N6-(dihydrolipoyl)lysine => Enzyme N6-(lipoyl)lysine. Enzyme N6-(dihydrolipoyl)lysine + NAD+ <=> Enzyme N6-(lipoyl)lysine + NADH + H+ (R07618, EC 1.8.1.4). Catalysed by dihydrolipoyl dehydrogenase: CYPRO_0545.
* Alternative to steps 4-5: 2-Oxoglutarate <=> Succinyl-CoA. 2 Reduced ferredoxin + Succinyl-CoA + CO2 + 2 H+ <=> 2 Oxidized ferredoxin + 2-Oxoglutarate + CoA (R01197, EC 1.2.7.11, 1.2.7.3). Catalysed by 2-oxoglutarate/2-oxoacid ferredoxin oxidoreductase subunit alpha: CYPRO_3295; 2-oxoglutarate/2-oxoacid ferredoxin oxidoreductase subunit beta: CYPRO_3294.
7) Succinyl-CoA <=> Succinate. ATP + Succinate + CoA <=> ADP + Orthophosphate + Succinyl-CoA (R00405, EC 6.2.1.5). Catalysed by succinyl-CoA synthetase alpha subunit: CYPRO_1927; succinyl-CoA synthetase beta subunit: CYPRO_0782.
8) Succinate <=> Fumarate. Quinone + Succinate <=> Hydroquinone + Fumarate (R02164, EC 1.3.5.1). Catalysed by succinate dehydrogenase flavoprotein subunit: CYPRO_0901; succinate dehydrogenase iron-sulfur subunit: CYPRO_0902; succinate dehydrogenase cytochrome b subunit: CYPRO_0900.
9) Fumarate <=> (S)-Malate. (S)-Malate <=> Fumarate + H2O (R01082, EC 4.2.1.2). Catalysed by fumarate hydratase, class II: CYPRO_1400.
10) (S)-Malate <=> Oxaloacetate. (S)-Malate + NAD+ <=> Oxaloacetate + NADH + H+ (R00342, EC 1.1.1.37). Catalysed by malate dehydrogenase: CYPRO_0073.

Pentose phosphate pathway, non-oxidative phase, fructose-6P => ribose-5P (module M00007, complete in this genome):
1) D-Fructose 6-phosphate + D-Glyceraldehyde 3-phosphate <=> D-Erythrose 4-phosphate + D-Xylulose 5-phosphate (R01067, EC 2.2.1.1). Catalysed by transketolase: CYPRO_0713.
2) D-Erythrose 4-phosphate + D-Fructose 6-phosphate <=> Sedoheptulose 7-phosphate + D-Glyceraldehyde 3-phosphate. Sedoheptulose 7-phosphate + D-Glyceraldehyde 3-phosphate <=> D-Erythrose 4-phosphate + D-Fructose 6-phosphate (R08575, EC 2.2.1.2). Catalysed by transaldolase: CYPRO_1027.
3) Sedoheptulose 7-phosphate + D-Glyceraldehyde 3-phosphate <=> D-Ribose 5-phosphate + D-Xylulose 5-phosphate (R01641, EC 2.2.1.1). Catalysed by transketolase: CYPRO_0713.
4) D-Xylulose 5-phosphate <=> D-Ribulose 5-phosphate. D-Ribulose 5-phosphate <=> D-Xylulose 5-phosphate (R01529, EC 5.1.3.1). Catalysed by ribulose-phosphate 3-epimerase: CYPRO_0875.
5) D-Ribulose 5-phosphate <=> D-Ribose 5-phosphate. D-Ribose 5-phosphate <=> D-Ribulose 5-phosphate (R01056, EC 5.3.1.6). Catalysed by ribose 5-phosphate isomerase B: CYPRO_1236.

Glyoxylate cycle (module M00012, complete in this genome):
1) Acetyl-CoA + Oxaloacetate <=> Citrate. Reaction R00351 (CYPRO_2896), as in step 1 of module M00009.
2) Citrate => cis-Aconitate. Reaction R01325 (CYPRO_0494), as in step 2 of module M00009.
3) cis-Aconitate => Isocitrate. Reaction R01900 (CYPRO_0494), as in step 2 of module M00009.
4) Isocitrate => Glyoxylate. Isocitrate <=> Succinate + Glyoxylate (R00479, EC 4.1.3.1). Catalysed by isocitrate/methylisocitrate lyase: CYPRO_2169.
5) Acetyl-CoA + Glyoxylate <=> (S)-Malate. (S)-Malate + CoA <=> Acetyl-CoA + H2O + Glyoxylate (R00472, EC 2.3.3.9). Catalysed by malate synthase: CYPRO_2168.
6) (S)-Malate <=> Oxaloacetate. Reaction R00342 (CYPRO_0073), as in step 10 of module M00009.

Glycine cleavage system (module M00621, complete in this genome):
1) Glycine + Lipoylprotein <=> [Protein]-S8-aminomethyldihydrolipoyllysine + CO2 (R03425, EC 1.4.4.2). Catalysed by glycine cleavage system P protein (glycine dehydrogenase): CYPRO_2315.
2) [Protein]-S8-aminomethyldihydrolipoyllysine + Tetrahydrofolate <=> Dihydrolipoylprotein + 5,10-Methylenetetrahydrofolate + Ammonia (R04125, EC 2.1.2.10). Catalysed by glycine cleavage system T protein (aminomethyltransferase): CYPRO_1336.
3) Dihydrolipoylprotein => Lipoylprotein. Dihydrolipoylprotein + NAD+ <=> Lipoylprotein + NADH + H+ (R03815, EC 1.8.1.4). Catalysed by dihydrolipoyl dehydrogenase: CYPRO_0545.
4) From the substrate of step 2: Glycine + Tetrahydrofolate => Ammonia + 5,10-Methylenetetrahydrofolate. Glycine + Tetrahydrofolate + NAD+ <=> 5,10-Methylenetetrahydrofolate + Ammonia + CO2 + NADH + H+ (R01221, EC 1.4.1.27). Catalysed by glycine cleavage system P protein (glycine dehydrogenase): CYPRO_2315; dihydrolipoyl dehydrogenase: CYPRO_0545; glycine cleavage system T protein (aminomethyltransferase): CYPRO_1336; glycine cleavage system H protein: CYPRO_1171.

Phosphate acetyltransferase-acetate kinase pathway, acetyl-CoA => acetate (module M00579, complete in this genome):
1) Acetyl-CoA <=> Acetyl phosphate. Acetyl-CoA + Orthophosphate <=> CoA + Acetyl phosphate (R00230, EC 2.3.1.8). Catalysed by phosphate acetyltransferase: CYPRO_1593.
2) Acetyl phosphate <=> Acetate. ATP + Acetate <=> ADP + Acetyl phosphate (R00315, EC 2.7.2.1). Catalysed by acetate kinase: CYPRO_1540.

Reductive citrate cycle (Arnon-Buchanan cycle) (module M00173, partly present):
1) Acetyl-CoA <=> Pyruvate. 2 Reduced ferredoxin + Acetyl-CoA + CO2 + 2 H+ <=> 2 Oxidized ferredoxin + Pyruvate + CoA (R01196, EC 1.2.7.11). Catalysed by 2-oxoglutarate/2-oxoacid ferredoxin oxidoreductase subunit alpha: CYPRO_3295; 2-oxoglutarate/2-oxoacid ferredoxin oxidoreductase subunit beta: CYPRO_3294.
2) Pyruvate => Phosphoenolpyruvate. Reaction R00199 or R00206. No gene is listed for this step.
3) Phosphoenolpyruvate => Oxaloacetate. Orthophosphate + Oxaloacetate <=> H2O + Phosphoenolpyruvate + CO2 (R00345, EC 4.1.1.31). Catalysed by phosphoenolpyruvate carboxylase: CYPRO_0214, CYPRO_2898.
4) Oxaloacetate <=> (S)-Malate. Reaction R00342 (CYPRO_0073), as in step 10 of module M00009.
5) (S)-Malate <=> Fumarate. Reaction R01082 (CYPRO_1400), as in step 9 of module M00009.
6) Fumarate <=> Succinate. Reaction R02164 (CYPRO_0901, CYPRO_0902, CYPRO_0900), as in step 8 of module M00009.
7) Succinate <=> Succinyl-CoA. Reaction R00405 (CYPRO_1927, CYPRO_0782), as in step 7 of module M00009.
8) Succinyl-CoA <=> 2-Oxoglutarate. Reaction R01197 (CYPRO_3295, CYPRO_3294), as in the alternative to steps 4-5 of module M00009.
9) 2-Oxoglutarate <=> Isocitrate. Reaction R00267 (CYPRO_1735), as in step 3 of module M00009.
10) Isocitrate => cis-Aconitate. Reaction R01900 (CYPRO_0494), as in step 2 of module M00009.
11) cis-Aconitate => Citrate. Reaction R01325 (CYPRO_0494), as in step 2 of module M00009.
12) Citrate => (3S)-Citryl-CoA. Reaction R01322. No gene is listed for this step.
13) (3S)-Citryl-CoA => Oxaloacetate + Acetyl-CoA. Reaction R00354. No gene is listed for this step.

Formaldehyde assimilation, serine pathway (module M00346, partly present):
1) Glycine => L-Serine. 5,10-Methylenetetrahydrofolate + Glycine + H2O <=> Tetrahydrofolate + L-Serine (R00945, EC 2.1.2.1). Catalysed by glycine hydroxymethyltransferase: CYPRO_1235.
2) L-Serine => Hydroxypyruvate. Reaction R00588. No gene is listed for this step.
3) Hydroxypyruvate => D-Glycerate. Reaction R01388. No gene is listed for this step.
4) D-Glycerate => 2-Phospho-D-glycerate. D-Glycerate + ATP <=> 2-Phospho-D-glycerate + ADP (R08572, EC 2.7.1.165). Catalysed by glycerate 2-kinase: CYPRO_1634.
5) 2-Phospho-D-glycerate <=> Phosphoenolpyruvate. Reaction R00658 (CYPRO_3332), as in step 9 of module M00001.
6) Phosphoenolpyruvate => Oxaloacetate. Reaction R00345 (CYPRO_0214, CYPRO_2898), as in step 3 of module M00173.
7) Oxaloacetate <=> (S)-Malate. Reaction R00342 (CYPRO_0073), as in step 10 of module M00009.
8) (S)-Malate => L-Malyl-CoA. Reaction R01256. No gene is listed for this step.
9) L-Malyl-CoA <=> Glyoxylate. Reaction R00473. No gene is listed for this step.
10) Glyoxylate => Glycine. Reaction R00588. No gene is listed for this step.

Propanoyl-CoA metabolism, propanoyl-CoA => succinyl-CoA (module M00741, partly present):
1) Propanoyl-CoA => (S)-Methylmalonyl-CoA. ATP + Propanoyl-CoA + HCO3- <=> ADP + Orthophosphate + (S)-Methylmalonyl-CoA (R01859, EC 6.4.1.3). Catalysed by propionyl-CoA carboxylase beta subunit: CYPRO_2697.
2) (S)-Methylmalonyl-CoA => (R)-Methylmalonyl-CoA. (R)-Methylmalonyl-CoA <=> (S)-Methylmalonyl-CoA (R02765, EC 5.1.99.1). Catalysed by methylmalonyl-CoA/ethylmalonyl-CoA epimerase: CYPRO_0565.
3) (R)-Methylmalonyl-CoA <=> Succinyl-CoA (R00833, EC 5.4.99.2). Catalysed by methylmalonyl-CoA mutase: CYPRO_0265.

Serine biosynthesis, glycerate-3P => serine (module M00020, partly present):
1) 3-Phospho-D-glycerate => 3-Phosphonooxypyruvate. 3-Phospho-D-glycerate + NAD+ <=> 3-Phosphonooxypyruvate + NADH + H+ (R01513, EC 1.1.1.95). Catalysed by D-3-phosphoglycerate dehydrogenase / 2-oxoglutarate reductase: CYPRO_1153.
2) 3-Phosphonooxypyruvate => O-Phospho-L-serine. O-Phospho-L-serine + 2-Oxoglutarate <=> 3-Phosphonooxypyruvate + L-Glutamate (R04173, EC 2.6.1.52). Catalysed by phosphoserine aminotransferase: CYPRO_0753.
3) O-Phospho-L-serine => L-Serine. Reaction R00582. No gene is listed for this step.

Further reactions:
* Acetyl-CoA => Malonyl-CoA. ATP + Acetyl-CoA + HCO3- <=> ADP + Orthophosphate + Malonyl-CoA (R00742, EC 6.4.1.2). Catalysed by acetyl-CoA carboxylase, biotin carboxylase subunit: CYPRO_1170, CYPRO_2097; acetyl-CoA carboxylase carboxyl transferase subunit alpha: CYPRO_1522; acetyl-CoA carboxylase carboxyl transferase subunit beta: CYPRO_1619; acetyl-CoA carboxylase biotin carboxyl carrier protein: CYPRO_1169.
* 3-Hydroxypropionyl-CoA => Propenoyl-CoA. 3-Hydroxypropionyl-CoA <=> Propenoyl-CoA + H2O (R03045, EC 4.2.1.17). Catalysed by 3-hydroxyacyl-CoA dehydrogenase / enoyl-CoA hydratase / 3-hydroxybutyryl-CoA epimerase: CYPRO_0423.
* Crotonoyl-CoA <=> (S)-3-Hydroxybutanoyl-CoA. (S)-3-Hydroxybutanoyl-CoA <=> Crotonoyl-CoA + H2O (R03026, EC 4.2.1.150, 4.2.1.17). Catalysed by short-chain-enoyl-CoA hydratase: CYPRO_1668; 3-hydroxyacyl-CoA dehydrogenase / enoyl-CoA hydratase / 3-hydroxybutyryl-CoA epimerase: CYPRO_0423.
* (S)-3-Hydroxybutanoyl-CoA <=> Acetoacetyl-CoA. (S)-3-Hydroxybutanoyl-CoA + NAD+ <=> Acetoacetyl-CoA + NADH + H+ (R01975, EC 1.1.1.35). Catalysed by 3-hydroxyacyl-CoA dehydrogenase / enoyl-CoA hydratase / 3-hydroxybutyryl-CoA epimerase: CYPRO_0423; 3-hydroxyacyl-CoA dehydrogenase: CYPRO_2001.
* Acetoacetyl-CoA <=> Acetyl-CoA. 2 Acetyl-CoA <=> CoA + Acetoacetyl-CoA (R00238, EC 2.3.1.9). Catalysed by acetyl-CoA C-acetyltransferase: CYPRO_0882.
* (R)-3-Hydroxybutanoyl-CoA <=> Crotonoyl-CoA. (R)-3-Hydroxybutanoyl-CoA <=> Crotonoyl-CoA + H2O (R03027, EC 4.2.1.55). Catalysed by 3-hydroxybutyryl-CoA dehydratase: CYPRO_0733.
* (2S)-Ethylmalonyl-CoA <=> (2R)-Ethylmalonyl-CoA (R09979, EC 5.1.99.1). Catalysed by methylmalonyl-CoA/ethylmalonyl-CoA epimerase: CYPRO_0565.
* D-Erythrose 4-phosphate + Glycerone phosphate => Sedoheptulose 1,7-bisphosphate. Sedoheptulose 1,7-bisphosphate <=> Glycerone phosphate + D-Erythrose 4-phosphate (R01829, EC 4.1.2.13). Catalysed by fructose-bisphosphate aldolase, class I: CYPRO_1860.
* Acetate => Acetyl-CoA. ATP + Acetate + CoA <=> AMP + Diphosphate + Acetyl-CoA (R00235, EC 6.2.1.1). Catalysed by acetyl-CoA synthetase: CYPRO_0967, CYPRO_2231.
* Formate + Tetrahydrofolate => 10-Formyltetrahydrofolate. Tetrahydrofolate + Formate + ATP <=> ADP + Orthophosphate + 10-Formyltetrahydrofolate (R00943, EC 6.3.4.3). Catalysed by formate--tetrahydrofolate ligase: CYPRO_0104.
* 10-Formyltetrahydrofolate => 5,10-Methenyltetrahydrofolate. 5,10-Methenyltetrahydrofolate + H2O <=> 10-Formyltetrahydrofolate + H+ (R01655, EC 3.5.4.9). Catalysed by methylenetetrahydrofolate dehydrogenase (NADP+) / methenyltetrahydrofolate cyclohydrolase: CYPRO_2381.
* 5,10-Methenyltetrahydrofolate => 5,10-Methylenetetrahydrofolate. 5,10-Methylenetetrahydrofolate + NADP+ <=> 5,10-Methenyltetrahydrofolate + NADPH (R01220, EC 1.5.1.5). Catalysed by methylenetetrahydrofolate dehydrogenase (NADP+) / methenyltetrahydrofolate cyclohydrolase: CYPRO_2381.
* 5,10-Methylenetetrahydrofolate => 5-Methyltetrahydrofolate. 5-Methyltetrahydrofolate + NAD+ <=> 5,10-Methylenetetrahydrofolate + NADH + H+ (R07168, EC 1.5.1.54). Catalysed by methylenetetrahydrofolate reductase (NADH): CYPRO_0386.
* L-Serine => O-Acetyl-L-serine. L-Serine + Acetyl-CoA <=> O-Acetyl-L-serine + CoA (R00586, EC 2.3.1.30). Catalysed by serine O-acetyltransferase: CYPRO_0870.
* D-Ribose 5-phosphate <=> 5-Phospho-alpha-D-ribose 1-diphosphate. ATP + D-Ribose 5-phosphate <=> AMP + 5-Phospho-alpha-D-ribose 1-diphosphate (R01049, EC 2.7.6.1). Catalysed by ribose-phosphate pyrophosphokinase: CYPRO_2795.
* 2-Oxoglutarate <=> L-Glutamate. L-Glutamate + NADP+ + H2O <=> 2-Oxoglutarate + Ammonia + NADPH + H+ (R00248, EC 1.4.1.3). Catalysed by glutamate dehydrogenase (NAD(P)+): CYPRO_0279, CYPRO_1623.
* (Z)-But-2-ene-1,2,3-tricarboxylate <=> (2S,3R)-3-Hydroxybutane-1,2,3-tricarboxylate. (2S,3R)-3-Hydroxybutane-1,2,3-tricarboxylate <=> (Z)-But-2-ene-1,2,3-tricarboxylate + H2O (R04425, EC 4.2.1.99). Catalysed by aconitate hydratase A / 2-methylisocitrate dehydratase: CYPRO_0494.
* Pyruvate => Acetyl-CoA. Pyruvate + CoA + NAD+ <=> Acetyl-CoA + CO2 + NADH + H+ (R00209, EC 1.2.1.104). Catalysed by pyruvate dehydrogenase E1 component subunit alpha: CYPRO_1777; pyruvate dehydrogenase E1 component subunit beta: CYPRO_1778; dihydrolipoyl dehydrogenase: CYPRO_0545; pyruvate dehydrogenase E2 component (dihydrolipoyllysine-residue acetyltransferase): CYPRO_1779.
* (S)-3-Hydroxybutanoyl-CoA <=> Acetoacetyl-CoA. (S)-3-Hydroxybutanoyl-CoA + NADP+ <=> Acetoacetyl-CoA + NADPH + H+ (R01976, EC 1.1.1.157). Catalysed by 3-hydroxybutyryl-CoA dehydrogenase: CYPRO_2009.
* 2-Oxoglutarate => Succinyl-CoA. 2-Oxoglutarate + CoA + NAD+ <=> Succinyl-CoA + CO2 + NADH + H+ (R08549, EC 1.2.1.105). Catalysed by dihydrolipoyl dehydrogenase: CYPRO_0545; 2-oxoglutarate dehydrogenase E2 component (dihydrolipoamide succinyltransferase): CYPRO_0709; multifunctional 2-oxoglutarate metabolism enzyme: CYPRO_2637.
* alpha-D-Glucose 6-phosphate <=> beta-D-Fructose 6-phosphate (R02740, EC 5.3.1.9). Catalysed by glucose-6-phosphate isomerase: CYPRO_2286; glucose/mannose-6-phosphate isomerase: CYPRO_2710.
* L-Serine => Ammonia + Pyruvate. L-Serine <=> Pyruvate + Ammonia (R00220, EC 4.3.1.17, 4.3.1.19). Catalysed by L-serine dehydratase: CYPRO_2842; threonine dehydratase: CYPRO_0412.

Modules complete in this genome:
* Citrate cycle, first carbon oxidation, oxaloacetate => 2-oxoglutarate (M00010)
* Citrate cycle, second carbon oxidation, 2-oxoglutarate => oxaloacetate (M00011)
* Glyoxylate cycle (M00012)
* Glycolysis, core module involving three-carbon compounds (M00002)
* PRPP biosynthesis, ribose-5P => PRPP (M00005)
* Glycolysis (Embden-Meyerhof pathway), glucose => pyruvate (M00001)
* Pentose phosphate pathway, non-oxidative phase, fructose-6P => ribose-5P (M00007)
* Citrate cycle (TCA cycle, Krebs cycle) (M00009)
* Glycine cleavage system (M00621)
* Phosphate acetyltransferase-acetate kinase pathway, acetyl-CoA => acetate (M00579)
* CAM (Crassulacean acid metabolism), dark (M00168)
* Pyruvate oxidation, pyruvate => acetyl-CoA (M00307)
